C4 photosynthetic carbon assimilation cycle, NAD-ME type in an organism or community that the file does not name
Subsystem of MAG1 (Sahak212/metabolic_models), a genome-scale metabolic model of an organism or community that the file does not name. It holds 10 reactions and 7 genes.

1. L-Alanine:2-oxoglutarate aminotransferase, EC 2.6.1.2
   2-Oxoglutarate + L-Alanine <-> Pyruvate + L-Glutamate  (cytosol)
   Genes: gnl_Prokka_MAG1_2_898472_899629
   KEGG R00258; MetaNetX MNXR95698

2. L-Aspartate:2-oxoglutarate aminotransferase, EC 2.6.1.1
   2-Oxoglutarate + L-Aspartate <-> L-Glutamate + Oxaloacetate  (cytosol)
   Genes: gnl_Prokka_MAG1_2_858536_857388 or gnl_Prokka_MAG1_2_1263379_1262255 or gnl_Prokka_MAG1_2_1451300_1450218 or gnl_Prokka_MAG1_2_898472_899629
   KEGG R00355; MetaNetX MNXR96079

3. L-Phenylalanine:2-oxoglutarate aminotransferase, EC 2.6.1.1, 2.6.1.57, 2.6.1.27
   2-Oxoglutarate + L-Phenylalanine <-> L-Glutamate + Phenylpyruvate  (cytosol)
   Genes: gnl_Prokka_MAG1_2_858536_857388 or gnl_Prokka_MAG1_2_1263379_1262255 or gnl_Prokka_MAG1_2_579815_578625 or gnl_Prokka_MAG1_2_1451300_1450218 or gnl_Prokka_MAG1_2_898472_899629
   MetaNetX MNXR102631

4. L-Tyrosine:2-oxoglutarate aminotransferase, EC 2.6.1.1
   2-Oxoglutarate + L-Tyrosine <-> L-Glutamate + p-hydroxyphenylpyruvate  (cytosol)
   Genes: gnl_Prokka_MAG1_2_858536_857388 or gnl_Prokka_MAG1_2_1263379_1262255 or gnl_Prokka_MAG1_2_579815_578625 or gnl_Prokka_MAG1_2_1451300_1450218 or gnl_Prokka_MAG1_2_898472_899629
   KEGG R00734; MetaNetX MNXR105000

5. L-Cysteine:2-oxoglutarate aminotransferase, EC 2.6.1.1
   2-Oxoglutarate + L-Cysteine <-> L-Glutamate + Mercaptopyruvate  (cytosol)
   Genes: gnl_Prokka_MAG1_2_858536_857388 or gnl_Prokka_MAG1_2_1263379_1262255 or gnl_Prokka_MAG1_2_1451300_1450218 or gnl_Prokka_MAG1_2_898472_899629
   KEGG R00895, R00896; MetaNetX MNXR96990

6. L-Cysteate:2-oxoglutarate aminotransferase, EC 2.6.1.1
   2-Oxoglutarate + L-Cysteate <-> L-Glutamate + 3-Sulfopyruvate  (cytosol)
   Genes: gnl_Prokka_MAG1_2_858536_857388 or gnl_Prokka_MAG1_2_1263379_1262255 or gnl_Prokka_MAG1_2_1451300_1450218 or gnl_Prokka_MAG1_2_898472_899629
   KEGG R02433; MetaNetX MNXR95161

7. 3-Sulfino-L-alanine:2-oxoglutarate aminotransferase, EC 2.6.1.1
   2-Oxoglutarate + 3-Sulfinoalanine <-> L-Glutamate + 3-Sulfinopyruvate  (cytosol)
   Genes: gnl_Prokka_MAG1_2_858536_857388 or gnl_Prokka_MAG1_2_1263379_1262255 or gnl_Prokka_MAG1_2_1451300_1450218 or gnl_Prokka_MAG1_2_898472_899629
   KEGG R02619; MetaNetX MNXR107620

8. L-erythro-4-Hydroxyglutamate:2-oxoglutarate aminotransferase, EC 2.6.1.1
   2-Oxoglutarate + (2S,4R)-2-amino-4-hydroxypentanedioate <-> L-Glutamate + (2R)-2-hydroxy-4-oxopentanedioate  (cytosol)
   Genes: gnl_Prokka_MAG1_2_858536_857388 or gnl_Prokka_MAG1_2_1263379_1262255 or gnl_Prokka_MAG1_2_1451300_1450218 or gnl_Prokka_MAG1_2_898472_899629

9. oxaloacetate carboxy-lyase (pyruvate-forming), EC 4.1.1.112, 4.1.1.3, 7.2.4.2
   H+ + Oxaloacetate -> CO2 + Pyruvate  (cytosol)
   Genes: gnl_Prokka_MAG1_2_510306_508606
   KEGG R00217; MetaNetX MNXR102097

10. phosphate:oxaloacetate carboxy-lyase (adding phosphate;phosphoenolpyruvate-forming), EC 4.1.1.31
   CO2 + H2O + Phosphoenolpyruvate -> H+ + Phosphate + Oxaloacetate  (cytosol)
   Genes: gnl_Prokka_MAG1_2_87019_85568
   KEGG R00345; MetaNetX MNXR103096

Genes: gnl_Prokka_MAG1_2_510306_508606, gnl_Prokka_MAG1_2_898472_899629, gnl_Prokka_MAG1_2_87019_85568, gnl_Prokka_MAG1_2_858536_857388, gnl_Prokka_MAG1_2_1263379_1262255, gnl_Prokka_MAG1_2_1451300_1450218, gnl_Prokka_MAG1_2_579815_578625